One subsystem of Serinicoccus-marinus (paromita98/RECONSTRUCTION-OF-GENOME-SCALE-METABOLIC-MODEL), a genome-scale metabolic model of Serinicoccus marinus: 21 reactions.

reaction | equation | compartment | EC | gene rule | PMID
UDPglucuronate beta-D-glucuronosyltransferase(acceptor-unspecific) | UDPglucuronate + Estrone <-> UDP + Estrone glucuronide | cytosol | 2.4.1.17 | - | -
UDPglucuronate beta-D-glucuronosyltransferase(acceptor-unspecific) | 2 H+ + 2 UDPglucuronate + Bilirubin -> 2 UDP + Bilirubin-bisglucuronoside | cytosol | 2.4.1.17 | - | -
UDPglucuronate beta-D-glucuronosyltransferase(acceptor-unspecific) | UDPglucuronate + Androsterone <-> UDP + Androsterone glucuronide | cytosol | 2.4.1.17 | - | -
17beta-hydroxysteroid UDP-glucuronosyltransferase | UDPglucuronate + Testosterone <-> UDP + Testosterone glucuronide | cytosol | 2.4.1.17 | - | -
rxn02078 | H+ + UDPglucuronate + Tretin M -> UDP + Retinoyl glucuronide | cytosol | 2.4.1.17 | - | -
UDPglucuronate beta-D-glucuronosyltransferase(acceptor-unspecific) | UDPglucuronate + Estradiol <-> UDP + Estradiol-17beta 3-glucuronide | cytosol | 2.4.1.17 | - | -
UDPglucuronate beta-D-glucuronosyltransferase(acceptor-unspecific) | UDPglucuronate + Etiocholan-3alpha-ol-17-one <-> UDP + Etiocholan-3alpha-ol-17-one 3-glucuronide | cytosol | 2.4.1.17 | - | -
UDPglucuronate beta-D-glucuronosyltransferase(acceptor-unspecific) | UDPglucuronate + 2-Methoxyestrone <-> UDP + 2-Methoxyestrone 3-glucuronide | cytosol | 2.4.1.17 | - | -
UDPglucuronate beta-D-glucuronosyltransferase(acceptor-unspecific) | UDPglucuronate + 2-Methoxyestradiol-17beta <-> UDP + 2-Methoxy-estradiol-17beta 3-glucuronide | cytosol | 2.4.1.17 | - | -
UDPglucuronate beta-D-glucuronosyltransferase(acceptor-unspecific) | UDPglucuronate + Estriol <-> UDP + 16-Glucuronide-estriol | cytosol | 2.4.1.17 | - | -
UDP-glucuronate beta-D-glucuronosyltransferase | UDPglucuronate + Trichloroethanol <-> UDP + Urochloralic acid | cytosol | 2.4.1.17 | - | -
3'-Phosphoadenylylsulfate:phenol sulfotransferase | 3-phosphoadenylylsulfate + Phenol -> H+ + Adenosine 3-5-bisphosphate + Arylsulfate | cytosol | 2.8.2.1 | - | -
rxn11787 | UDPglucuronate + SN-38 <-> UDP + SN-38G | cytosol | 2.4.1.17 | - | -
rxn11789 | UDPglucuronate + Codeine <-> UDP + Codeine-6-glucuronide | cytosol | 2.4.1.17 | - | -
rxn11790 | UDPglucuronate + Morphine <-> UDP + Morphine-3-glucuronide | cytosol | 2.4.1.17 | - | -
rxn11791 | UDPglucuronate + Morphine <-> UDP + Morphine-6-glucuronide | cytosol | 2.4.1.17 | - | -
UDPglucuronate beta-D-glucuronosyltransferase (acceptor-unspecific) | UDPglucuronate + ROH <-> UDP + Glucuronide | cytosol | 2.4.1.17 | - | -
UDP-glucuronate glucuronohydrolase | H2O + UDPglucuronate -> UDP + Glucuronate | cytosol | 2.4.1.17 | - | -
UDP-glucuronate glucuronohydrolase | H2O + UDPglucuronate -> UDP + beta-D-Glucuronic acid | cytosol | 2.4.1.17 | - | -
R09426 | UDPglucuronate + 4-(Methylnitrosamino)-1-(3-pyridyl)-1-butanol <-> UDP + 4-(Methylnitrosamino)-1-(3-pyridyl)-1-butanol glucuronide | cytosol | 2.4.1.17 | - | -
R09427 | H+ + UDPglucuronate + 4-(Methylnitrosamino)-1-(3-pyridyl)-1-butanol <-> UDP + NNAL-N-glucuronide | cytosol | 2.4.1.17 | - | -

Subsystem: thyroid hormone metabolism II (via conjugation and/or degradation)